Nucleotide Salvage Pathway in an organism or community that the file does not name
Subsystem of Bproducta.tcds.top4.gramPosN.cim8.manual (NoraBeier/cAAMsGEMs_of_SIHUMIx), a genome-scale metabolic model of an organism or community that the file does not name. It holds 83 reactions and 78 genes.
The model file names no subsystems; reactions are grouped by the subsystem or pathway that their identifiers have in BiGG, VMH, KEGG or MetaCyc, so a group may be only a fragment of its pathway.

- AMP + ATP <=> 2 ADP in the cytosol. Adenylate kinase (EC 2.7.4.3), encoded by lcl_CP039126_1_prot_QMW80284_1_4620. Rhea 12973, 12974; KEGG R00127; MetaNetX MNXR95450.
- AMP + GTP <=> ADP + GDP in the cytosol. Adentylate kinase (GTP) (EC 2.7.4.10, 2.7.4.4), encoded by lcl_CP039126_1_prot_QMW80284_1_4620. Rhea 29863, 29864; MetaNetX MNXR95452.
- AMP + ITP <=> ADP + IDP in the cytosol. Adentylate kinase (ITP), encoded by lcl_CP039126_1_prot_QMW80284_1_4620. Rhea 29867, 29868; MetaNetX MNXR95453.
- ATP => CAMP + Diphosphate in the cytosol. Adenylate cyclase (EC 4.6.1.1), no gene assigned. Rhea 15389, 15390; KEGG R00089; MetaNetX MNXR95444.
- CAMP + H2O => AMP + H+ in the cytosol. 3',5'-cyclic-nucleotide phosphodiesterase (EC 3.1.4.17, 3.1.4.53), encoded by lcl_CP039126_1_prot_QMW80528_1_4880. Rhea 25277, 25278; KEGG R00191; MetaNetX MNXR95886.
- ADPribose + H2O => AMP + 2 H+ + Alpha-D-Ribose 5-phosphate in the cytosol. ADPribose diphosphatase (EC 3.6.1.13), encoded by lcl_CP039126_1_prot_QMW76849_1_821. MetaNetX MNXR95480.
- ATP + CMP <=> ADP + CDP in the cytosol. Cytidylate kinase (CMP) (EC 2.7.4.14, 2.7.4.25), encoded by lcl_CP039126_1_prot_QMW78223_1_2324 or lcl_CP039126_1_prot_QMW79359_1_3577. Rhea 11600, 11601; KEGG R00512; MetaNetX MNXR97047.
- CDP + H+ + Phosphoenolpyruvate => CTP + Pyruvate in the cytosol. Pyruvate kinase(4) (EC 2.7.1.40), encoded by lcl_CP039126_1_prot_QMW79611_1_3855. KEGG R00572; MetaNetX MNXR103373.
- CTP + H2O => CDP + H+ + Phosphate in the cytosol. Nucleoside-triphosphatase (CTP) (EC 3.6.1.15, 3.6.1.5), encoded by lcl_CP039126_1_prot_QMW76888_1_861. Rhea 29387, 29388; KEGG R00569; MetaNetX MNXR102045.
- CDP + Reduced thioredoxin => DCDP + H2O + Oxidized thioredoxin in the cytosol. Ribonucleoside-diphosphate reductase (CDP) (EC 1.17.4.1), encoded by lcl_CP039126_1_prot_QMW76421_1_348 or lcl_CP039126_1_prot_QMW78868_1_3051 or lcl_CP039126_1_prot_QMW79944_1_4229 or lcl_CP039126_1_prot_QMW81343_1_1601 or (lcl_CP039126_1_prot_QMW77561_1_1600 and lcl_CP039126_1_prot_QMW81343_1_1601). KEGG R02024; MetaNetX MNXR104064.
- ATP + DCMP <=> ADP + DCDP in the cytosol. Cytidylate kinase (dCMP) (EC 2.7.4.13, 2.7.4.14, 2.7.4.25), encoded by lcl_CP039126_1_prot_QMW78223_1_2324 or lcl_CP039126_1_prot_QMW79359_1_3577. Rhea 25094, 25095; KEGG R01665; MetaNetX MNXR97053.
- CTP + Reduced thioredoxin => DCTP + H2O + Oxidized thioredoxin in the cytosol. Ribonucleoside triphosphate reductase  CTP (EC 1.17.4.2), encoded by lcl_CP039126_1_prot_QMW79400_1_3619. KEGG R02022; MetaNetX MNXR104076.
- DCTP + H2O => DCMP + H+ + Diphosphate in the cytosol. Nucleoside triphosphate pyrophosphorylase (dctp) (EC 3.6.1.12, 3.6.1.65, 3.6.1.9), encoded by lcl_CP039126_1_prot_QMW78878_1_3065. Rhea 22636, 22637; KEGG R01668; MetaNetX MNXR97203.
- DCMP + H2O => Deoxycytidine + Phosphate in the cytosol. 5'-nucleotidase (dCMP) (EC 3.1.3.5, 3.1.3.89), no gene assigned. Rhea 29363, 29364; KEGG R01664; MetaNetX MNXR102033.
- Deoxycytidine + H2O + H+ => Deoxyuridine + Ammonium in the cytosol. Deoxycytidine deaminase (EC 3.5.4.5), encoded by lcl_CP039126_1_prot_QMW77319_1_1332. Rhea 13433, 13434; KEGG R02485; MetaNetX MNXR97207.
- CTP + Flavodoxin (reduced) - obsolete => DCTP + Flavodoxin (oxidized) - obsolete + H2O in the cytosol. Ribonucleoside-triphosphate reductase (CTP) (flavodoxin), encoded by lcl_CP039126_1_prot_QMW76942_1_918. MetaNetX MNXR104077.
- ATP + DGMP <=> ADP + DGDP in the cytosol. Deoxyguanylate kinase (dGMP:ATP) (EC 2.7.4.12, 2.7.4.13, 2.7.4.8), encoded by lcl_CP039126_1_prot_QMW78639_1_2794. Rhea 12697, 12698; KEGG R02090; MetaNetX MNXR97320.
- 2 GTP => Cyclic diguanosine monophosphate + 2 Diphosphate in the cytosol. Diguanylate cyclase, encoded by lcl_CP039126_1_prot_QMW76123_1_25 or lcl_CP039126_1_prot_QMW76327_1_245 or lcl_CP039126_1_prot_QMW78445_1_2578 or lcl_CP039126_1_prot_QMW78489_1_2631 or lcl_CP039126_1_prot_QMW78676_1_2834 or lcl_CP039126_1_prot_QMW79275_1_3491 or lcl_CP039126_1_prot_QMW79375_1_3593 or lcl_CP039126_1_prot_QMW79630_1_3875 or lcl_CP039126_1_prot_QMW79660_1_3908 or lcl_CP039126_1_prot_QMW79661_1_3909 or lcl_CP039126_1_prot_QMW79836_1_4103 or lcl_CP039126_1_prot_QMW79886_1_4160 or lcl_CP039126_1_prot_QMW80528_1_4880. MetaNetX MNXR97353.
- GTP => 3',5'-Cyclic GMP + Diphosphate in the cytosol. Guanylate cyclase (EC 4.6.1.1, 4.6.1.2), encoded by lcl_CP039126_1_prot_QMW76723_1_687 or lcl_CP039126_1_prot_QMW77283_1_1292 or lcl_CP039126_1_prot_QMW79836_1_4103. Rhea 13665, 13666; KEGG R00434; MetaNetX MNXR100463.
- 3',5'-Cyclic GMP + H2O => GMP + H+ in the cytosol. 3',5'-cyclic-nucleotide phosphodiesterase (EC 3.1.4.17, 3.1.4.35), encoded by lcl_CP039126_1_prot_QMW77905_1_1973 or lcl_CP039126_1_prot_QMW78686_1_2844 or lcl_CP039126_1_prot_QMW79895_1_4173 or lcl_CP039126_1_prot_QMW80528_1_4880. Rhea 16957, 16958; KEGG R01234; MetaNetX MNXR100078.
- ATP + GMP <=> ADP + GDP in the cytosol. Guanylate kinase (GMP:ATP) (EC 2.7.4.8), encoded by lcl_CP039126_1_prot_QMW78639_1_2794. Rhea 20780, 20781; KEGG R00332; MetaNetX MNXR100144.
- GMP + H2O => Guanosine + Phosphate in the cytosol. 5'-nucleotidase (GMP) (EC 3.1.3.5), encoded by lcl_CP039126_1_prot_QMW76716_1_679 or lcl_CP039126_1_prot_QMW81459_1_3455. Rhea 27714, 27715; KEGG R01227; MetaNetX MNXR100381.
- Guanosine + Phosphate <=> Guanine + Alpha-D-Ribose 1-phosphate in the cytosol. Purine-nucleoside phosphorylase (Guanosine) (EC 2.4.2.1, 2.4.2.15), encoded by lcl_CP039126_1_prot_QMW77049_1_1034. Rhea 13233, 13234; KEGG R02147; MetaNetX MNXR103345.
- Guanine + H2O + H+ => Ammonium + Xanthine in the cytosol. Guanine deaminase (EC 3.5.4.3), encoded by lcl_CP039126_1_prot_QMW77724_1_1775 or lcl_CP039126_1_prot_QMW79079_1_3278. Rhea 14665, 14666; KEGG R01676; MetaNetX MNXR100464.
- Phosphate + Xanthosine <=> Alpha-D-Ribose 1-phosphate + Xanthine in the cytosol. Purine-nucleoside phosphorylase (Xanthosine) (EC 2.4.2.-, 2.4.2.1), encoded by lcl_CP039126_1_prot_QMW77049_1_1034. Rhea 27638, 27639; KEGG R02297; MetaNetX MNXR103349.
- Adenosine + Phosphate <=> Adenine + Alpha-D-Ribose 1-phosphate in the cytosol. Purine-nucleoside phosphorylase (Adenosine) (EC 2.4.2.1), encoded by lcl_CP039126_1_prot_QMW77049_1_1034. Rhea 27642, 27643; KEGG R01561; MetaNetX MNXR103343.
- Adenine + H2O + H+ => Hypoxanthine + Ammonium in the cytosol. Adenine deaminase (EC 3.5.4.2), encoded by lcl_CP039126_1_prot_QMW76999_1_981 or lcl_CP039126_1_prot_QMW79515_1_3742. Rhea 23688, 23689; KEGG R01244; MetaNetX MNXR95443.
- H2O + Hypoxanthine + NAD+ => H+ + NADH + Xanthine in the cytosol. Hypoxanthine dehydrogenase (EC 1.17.1.4), encoded by lcl_CP039126_1_prot_QMW76575_1_522 or lcl_CP039126_1_prot_QMW79635_1_3881 or lcl_CP039126_1_prot_QMW79936_1_4221 or lcl_CP039126_1_prot_QMW79937_1_4222 or lcl_CP039126_1_prot_QMW81471_1_3877 or (lcl_CP039126_1_prot_QMW79175_1_3382 and lcl_CP039126_1_prot_QMW80456_1_4802) or (lcl_CP039126_1_prot_QMW77725_1_1776 and lcl_CP039126_1_prot_QMW77726_1_1777 and lcl_CP039126_1_prot_QMW77727_1_1778) or (lcl_CP039126_1_prot_QMW80455_1_4801 and lcl_CP039126_1_prot_QMW80456_1_4802 and lcl_CP039126_1_prot_QMW80457_1_4803). Rhea 24670, 24671; KEGG R01768; MetaNetX MNXR100747.
- H2O + NAD+ + Xanthine => H+ + NADH + Urate in the cytosol. Xanthine dehydrogenase (EC 1.17.1.4), encoded by lcl_CP039126_1_prot_QMW79635_1_3881 or lcl_CP039126_1_prot_QMW79936_1_4221 or lcl_CP039126_1_prot_QMW81471_1_3877 or (lcl_CP039126_1_prot_QMW77725_1_1776 and lcl_CP039126_1_prot_QMW77726_1_1777 and lcl_CP039126_1_prot_QMW77727_1_1778). Rhea 16669, 16670; KEGG R02103; MetaNetX MNXR105225.
- 5-Phospho-alpha-D-ribose 1-diphosphate + Xanthine => Diphosphate + Xanthosine 5'-phosphate in the cytosol. Xanthine phosphoribosyltransferase (EC 2.4.2.22, 2.4.2.8), encoded by lcl_CP039126_1_prot_QMW79775_1_4035. Rhea 10800, 10801; KEGG R02142; MetaNetX MNXR105243.
- H2O + Xanthosine 5'-phosphate => Phosphate + Xanthosine in the cytosol. 5'-nucleotidase (XMP) (EC 3.1.3.5), encoded by lcl_CP039126_1_prot_QMW76716_1_679. Rhea 28530, 28531; KEGG R02719; MetaNetX MNXR102029.
- H2O + Xanthosine => D-Ribose + Xanthine in the cytosol. Xanthosine hydrolase (EC 3.2.2.1), encoded by lcl_CP039126_1_prot_QMW79028_1_3223 or lcl_CP039126_1_prot_QMW81447_1_3225. Rhea 27994, 27995; KEGG R02143; MetaNetX MNXR105245.
- Hypoxanthine + 5-Phospho-alpha-D-ribose 1-diphosphate => IMP + Diphosphate in the cytosol. Hypoxanthine phosphoribosyltransferase (Hypoxanthine) (EC 2.4.2.8), encoded by lcl_CP039126_1_prot_QMW79820_1_4086. Rhea 17973, 17974; KEGG R01132; MetaNetX MNXR100752.
- Inosine + Phosphate <=> Hypoxanthine + Alpha-D-Ribose 1-phosphate in the cytosol. Purine-nucleoside phosphorylase (Inosine) (EC 2.4.2.1, 2.4.2.15), encoded by lcl_CP039126_1_prot_QMW77049_1_1034. Rhea 27646, 27647; KEGG R01863; MetaNetX MNXR103347.
- Deoxyinosine + Phosphate <=> 2-Deoxy-D-ribose 1-phosphate + Hypoxanthine in the cytosol. Purine-nucleoside phosphorylase (Deoxyinosine) (EC 2.4.2.1, 2.4.2.4), encoded by lcl_CP039126_1_prot_QMW77049_1_1034. Rhea 27750, 27751; KEGG R02748; MetaNetX MNXR103348.
- Deoxyadenosine + Phosphate <=> 2-Deoxy-D-ribose 1-phosphate + Adenine in the cytosol. Purine-nucleoside phosphorylase (Deoxyadenosine) (EC 2.4.2.1), encoded by lcl_CP039126_1_prot_QMW77049_1_1034. Rhea 27742, 27743; KEGG R02557; MetaNetX MNXR103344.
- Deoxyguanosine + Phosphate <=> 2-Deoxy-D-ribose 1-phosphate + Guanine in the cytosol. Purine-nucleoside phosphorylase (Deoxyguanosine) (EC 2.4.2.1, 2.4.2.4), encoded by lcl_CP039126_1_prot_QMW77049_1_1034. Rhea 27738, 27739; KEGG R01969; MetaNetX MNXR103346.
- Phosphate + Thymidine <=> 2-Deoxy-D-ribose 1-phosphate + Thymine in the cytosol. Thymidine phosphorylase (EC 2.4.2.2, 2.4.2.4), no gene assigned. Rhea 16037, 16038; KEGG R01570; MetaNetX MNXR104887.
- Guanine + 5-Phospho-alpha-D-ribose 1-diphosphate => GMP + Diphosphate in the cytosol. Guanine phosphoribosyltransferase (EC 2.4.2.22, 2.4.2.7, 2.4.2.8), encoded by lcl_CP039126_1_prot_QMW79820_1_4086. Rhea 25424, 25425; KEGG R01229; MetaNetX MNXR100409.
- Adenine + 5-Phospho-alpha-D-ribose 1-diphosphate => AMP + Diphosphate in the cytosol. Adenine phosphoribosyltransferase (EC 2.4.2.7, 2.4.2.8), encoded by lcl_CP039126_1_prot_QMW79038_1_3235. Rhea 16609, 16610; KEGG R00190; MetaNetX MNXR95482.
- Phosphate + Uridine <=> Alpha-D-Ribose 1-phosphate + Uracil in the cytosol. Pyrimidine-nucleoside phosphorylase (uracil) (EC 2.4.2.2, 2.4.2.3), encoded by lcl_CP039126_1_prot_QMW77313_1_1325 or lcl_CP039126_1_prot_QMW79088_1_3287. Rhea 24388, 24389; KEGG R01876; MetaNetX MNXR103377.
- 5-Phospho-alpha-D-ribose 1-diphosphate + Uracil => Diphosphate + UMP in the cytosol. Uracil phosphoribosyltransferase (EC 2.4.2.9), encoded by lcl_CP039126_1_prot_QMW79832_1_4099. Rhea 13017, 13018; KEGG R00966; MetaNetX MNXR105142.
- H2O + UMP => Phosphate + Uridine in the cytosol. 5'-nucleotidase (UMP) (EC 3.1.3.5), encoded by lcl_CP039126_1_prot_QMW78605_1_2760 or lcl_CP039126_1_prot_QMW81459_1_3455. Rhea 29359, 29360; KEGG R00963; MetaNetX MNXR102032.
- ATP + Uridine => ADP + H+ + UMP in the cytosol. Uridine kinase  ATPUridine (EC 2.7.1.213, 2.7.1.48), encoded by lcl_CP039126_1_prot_QMW77001_1_983 or lcl_CP039126_1_prot_QMW77981_1_2061. Rhea 16825, 16826; KEGG R00964; MetaNetX MNXR105162.
- ATP + UMP <=> ADP + UDP in the cytosol. UMP kinase (EC 2.7.4.14, 2.7.4.22, 2.7.4.4), encoded by lcl_CP039126_1_prot_QMW77917_1_1986 or lcl_CP039126_1_prot_QMW78223_1_2324. Rhea 24400, 24401; KEGG R00158; MetaNetX MNXR105118.
- GTP + Uridine => GDP + H+ + UMP in the cytosol. Uridine kinase (GTP:Uridine) (EC 2.7.1.48), encoded by lcl_CP039126_1_prot_QMW77001_1_983 or lcl_CP039126_1_prot_QMW77981_1_2061. Rhea 27650, 27651; KEGG R00968; MetaNetX MNXR105163.
- 5-Phosphoguanylyl(3->5)guanosine + H2O => 2 GMP + H+ in the cytosol. Linear diguanylate phosphodiesterase, no gene assigned. MetaNetX MNXR101036.
- ATP + H+ + Nicotinate D-ribonucleotide <=> Deamino-NAD+ + Diphosphate in the cytosol. Nicotinate-nucleotide adenylyltransferase (EC 2.7.7.1, 2.7.7.18), encoded by lcl_CP039126_1_prot_QMW78381_1_2506. Rhea 22860, 22861; KEGG R03005; MetaNetX MNXR101978.
- CMP + H2O => Cytidine + Phosphate in the cytosol. 5'-nucleotidase (CMP) (EC 3.1.3.5, 3.1.3.91), encoded by lcl_CP039126_1_prot_QMW81459_1_3455. Rhea 29367, 29368; KEGG R00511; MetaNetX MNXR102034.
- Cytidine + H2O + H+ => Ammonium + Uridine in the cytosol. Cytidine deaminase (EC 3.5.4.5), encoded by lcl_CP039126_1_prot_QMW77319_1_1332. Rhea 16069, 16070; KEGG R01878; MetaNetX MNXR97039.
- ATP + Cytidine => ADP + CMP + H+ in the cytosol. ATP:cytidine 5'-phosphotransferase (EC 2.7.1.213, 2.7.1.48), encoded by lcl_CP039126_1_prot_QMW77001_1_983. Rhea 24674, 24675; KEGG R00513; MetaNetX MNXR97041.
- Cytidine + GTP => CMP + GDP + H+ in the cytosol. Cytidine kinase (GTP) (EC 2.7.1.213, 2.7.1.48), encoded by lcl_CP039126_1_prot_QMW77001_1_983 or lcl_CP039126_1_prot_QMW77981_1_2061. Rhea 28162, 28163; KEGG R00517; MetaNetX MNXR97042.
- AMP + H2O => Adenosine + Phosphate in the cytosol. 5'-nucleotidase (AMP) (EC 3.1.3.5), encoded by lcl_CP039126_1_prot_QMW76716_1_679 or lcl_CP039126_1_prot_QMW81459_1_3455. Rhea 29375, 29376; KEGG R00183; MetaNetX MNXR102037.
- Adenosine + H2O + H+ => Inosine + Ammonium in the cytosol. Adenosine deaminase (EC 3.5.4.4), encoded by lcl_CP039126_1_prot_QMW79086_1_3285. Rhea 24408, 24409; KEGG R01560; MetaNetX MNXR95432.
- H2O + Inosine => Hypoxanthine + D-Ribose in the cytosol. Inosine hydrolase (EC 3.2.2.1, 3.2.2.2, 3.2.2.8), encoded by lcl_CP039126_1_prot_QMW79028_1_3223 or lcl_CP039126_1_prot_QMW81447_1_3225. Rhea 16657, 16658; KEGG R01770; MetaNetX MNXR100844.
- Adenosine + ATP => ADP + AMP + H+ in the cytosol. Adenosine kinase (EC 2.7.1.20, 2.7.1.74), encoded by lcl_CP039126_1_prot_QMW79791_1_4052 or lcl_CP039126_1_prot_QMW80284_1_4620. Rhea 20824, 20825; KEGG R00185; MetaNetX MNXR95456.
- DGMP + H2O => Deoxyguanosine + Phosphate in the cytosol. 5'-nucleotidase (dGMP) (EC 3.1.3.5, 3.1.3.89), encoded by lcl_CP039126_1_prot_QMW76716_1_679. Rhea 29379, 29380; KEGG R01968; MetaNetX MNXR102038.
- GTP + H2O => GDP + H+ + Phosphate in the cytosol. Nucleoside-triphosphatase (GTP) (EC 3.6.1.15, 3.6.1.5, 3.6.5.1, 3.6.5.2, 3.6.5.3, 3.6.5.4, 3.6.5.5, 3.6.5.6), encoded by lcl_CP039126_1_prot_QMW76368_1_292 or lcl_CP039126_1_prot_QMW79860_1_4129 or lcl_CP039126_1_prot_QMW80925_1_5314 or (lcl_CP039126_1_prot_QMW77030_1_1015 and lcl_CP039126_1_prot_QMW80924_1_5313 and lcl_CP039126_1_prot_QMW80925_1_5314). Rhea 19669, 19670; KEGG R00335; MetaNetX MNXR102043.
- GTP + H2O => GMP + H+ + Diphosphate in the cytosol. Nucleoside triphosphate pyrophosphorylase (gtp) (EC 3.6.1.-, 3.6.1.8, 3.6.1.9), encoded by lcl_CP039126_1_prot_QMW81343_1_1601. Rhea 29391, 29392; KEGG R00426; MetaNetX MNXR102052.
- DTTP + H2O => DTMP + H+ + Diphosphate in the cytosol. Nucleoside triphosphate pyrophosphorylase (dttp) (EC 3.6.1.19, 3.6.1.9), encoded by lcl_CP039126_1_prot_QMW78878_1_3065 or lcl_CP039126_1_prot_QMW79069_1_3268. Rhea 28534, 28535; KEGG R11323; MetaNetX MNXR97809.
- ATP + DTMP <=> ADP + DTDP in the cytosol. DTMP kinase (EC 2.7.4.12, 2.7.4.13, 2.7.4.9), no gene assigned. Rhea 13517, 13518; KEGG R02094; MetaNetX MNXR97804.
- DTMP + H2O => Phosphate + Thymidine in the cytosol. 5'-nucleotidase (dTMP) (EC 3.1.3.35, 3.1.3.5, 3.1.3.89), encoded by lcl_CP039126_1_prot_QMW78605_1_2760. Rhea 11080, 11081; KEGG R01569; MetaNetX MNXR102035.
- H+ + Phosphoenolpyruvate + UDP => Pyruvate + UTP in the cytosol. Pyruvate kinase(2) (EC 2.7.1.40), encoded by lcl_CP039126_1_prot_QMW79611_1_3855. KEGG R00659; MetaNetX MNXR103372.
- H2O + UTP => H+ + Diphosphate + UMP in the cytosol. Nucleoside triphosphate pyrophosphorylase (utp) (EC 3.6.1.8, 3.6.1.9), encoded by lcl_CP039126_1_prot_QMW79069_1_3268. Rhea 29395, 29396; KEGG R00662; MetaNetX MNXR102055.
- Reduced thioredoxin + UTP => DUTP + H2O + Oxidized thioredoxin in the cytosol. Ribonucleoside triphosphate reductase  UTP (EC 1.17.4.2), encoded by lcl_CP039126_1_prot_QMW79400_1_3619. KEGG R02023; MetaNetX MNXR104079.
- DUTP + H2O => DUMP + H+ + Diphosphate in the cytosol. DUTP diphosphatase (EC 3.6.1.-, 3.6.1.23, 3.6.1.9), encoded by lcl_CP039126_1_prot_QMW76665_1_617 or lcl_CP039126_1_prot_QMW79399_1_3618. Rhea 10248, 10249; KEGG R02100; MetaNetX MNXR97822.
- DUMP + H2O => Deoxyuridine + Phosphate in the cytosol. 5'-nucleotidase (dUMP) (EC 3.1.3.5, 3.1.3.89), encoded by lcl_CP039126_1_prot_QMW78605_1_2760. Rhea 29355, 29356; KEGG R02102; MetaNetX MNXR102028.
- DUMP + 5,10-Methylenetetrahydrofolate => 7,8-Dihydrofolate + DTMP in the cytosol. Thymidylate synthase (EC 2.1.1.45), encoded by lcl_CP039126_1_prot_QMW80141_1_4461. Rhea 12104, 12105; KEGG R02101; MetaNetX MNXR104889.
- ATP + DUMP <=> ADP + DUDP in the cytosol. Uridylate kinase (dUMP) (EC 2.7.4.13, 2.7.4.4, 2.7.4.9), encoded by lcl_CP039126_1_prot_QMW77917_1_1986. Rhea 30655, 30656; KEGG R02098; MetaNetX MNXR105160.
- Flavodoxin (reduced) - obsolete + UTP => DUTP + Flavodoxin (oxidized) - obsolete + H2O in the cytosol. Ribonucleoside-triphosphate reductase (UTP) (flavodoxin), encoded by lcl_CP039126_1_prot_QMW76942_1_918. MetaNetX MNXR104080.
- GDP + H+ + Phosphoenolpyruvate => GTP + Pyruvate in the cytosol. Pyruvate kinase(3) (EC 2.7.1.40), encoded by lcl_CP039126_1_prot_QMW79611_1_3855. Rhea 30295, 30296; KEGG R00430; MetaNetX MNXR100460.
- ADP + Reduced thioredoxin => DADP + H2O + Oxidized thioredoxin in the cytosol. Ribonucleoside-diphosphate reductase (ADP) (EC 1.17.4.1), encoded by lcl_CP039126_1_prot_QMW76421_1_348 or lcl_CP039126_1_prot_QMW78868_1_3051 or lcl_CP039126_1_prot_QMW79944_1_4229 or lcl_CP039126_1_prot_QMW81343_1_1601 or (lcl_CP039126_1_prot_QMW77561_1_1600 and lcl_CP039126_1_prot_QMW81343_1_1601). KEGG R02017; MetaNetX MNXR104060.
- ATP + DAMP <=> ADP + DADP in the cytosol. Deoxyadenylate kinase (EC 2.7.4.11, 2.7.4.13, 2.7.4.3), encoded by lcl_CP039126_1_prot_QMW80284_1_4620. Rhea 23100, 23101; KEGG R01547; MetaNetX MNXR96117.
- GDP + Reduced thioredoxin => DGDP + H2O + Oxidized thioredoxin in the cytosol. Ribonucleoside-diphosphate reductase (GDP) (EC 1.17.4.1), encoded by lcl_CP039126_1_prot_QMW76421_1_348 or lcl_CP039126_1_prot_QMW78868_1_3051 or lcl_CP039126_1_prot_QMW79944_1_4229 or lcl_CP039126_1_prot_QMW81343_1_1601 or (lcl_CP039126_1_prot_QMW77561_1_1600 and lcl_CP039126_1_prot_QMW81343_1_1601). KEGG R02019; MetaNetX MNXR104062.
- Reduced thioredoxin + UDP => DUDP + H2O + Oxidized thioredoxin in the cytosol. Ribonucleoside-diphosphate reductase (UDP) (EC 1.17.4.1), encoded by lcl_CP039126_1_prot_QMW76421_1_348 or lcl_CP039126_1_prot_QMW78868_1_3051 or lcl_CP039126_1_prot_QMW79944_1_4229 or (lcl_CP039126_1_prot_QMW77561_1_1600 and lcl_CP039126_1_prot_QMW81343_1_1601). KEGG R02018; MetaNetX MNXR104066.
- ATP + Reduced thioredoxin => DATP + H2O + Oxidized thioredoxin in the cytosol. Ribonucleoside triphosphate reductase  ATP (EC 1.17.4.2), encoded by lcl_CP039126_1_prot_QMW79400_1_3619. KEGG R02014; MetaNetX MNXR104070.
- DATP + H2O => DAMP + H+ + Diphosphate in the cytosol. Nucleoside triphosphate pyrophosphorylase (datp) (EC 3.6.1.19, 3.6.1.9), encoded by lcl_CP039126_1_prot_QMW78878_1_3065. Rhea 28334, 28335; MetaNetX MNXR97173.
- DAMP + H2O => Deoxyadenosine + Phosphate in the cytosol. 5'-nucleotidase (dAMP) (EC 3.1.3.5, 3.1.3.89), encoded by lcl_CP039126_1_prot_QMW76716_1_679. Rhea 29371, 29372; KEGG R02088; MetaNetX MNXR102036.
- Deoxyadenosine + H2O + H+ => Deoxyinosine + Ammonium in the cytosol. Deoxyadenosine deaminase (EC 3.5.4.4), encoded by lcl_CP039126_1_prot_QMW79086_1_3285. Rhea 28190, 28191; KEGG R02556; MetaNetX MNXR97076.
- ATP + Flavodoxin (reduced) - obsolete => DATP + Flavodoxin (oxidized) - obsolete + H2O in the cytosol. Ribonucleoside-triphosphate reductase (ATP) (flavodoxin), encoded by lcl_CP039126_1_prot_QMW76942_1_918. MetaNetX MNXR104071.
- GTP + Reduced thioredoxin => DGTP + H2O + Oxidized thioredoxin in the cytosol. Ribonucleoside triphosphate reductase  GTP (EC 1.17.4.2), encoded by lcl_CP039126_1_prot_QMW79400_1_3619. KEGG R02020; MetaNetX MNXR104073.
- DGTP + H2O => Deoxyguanosine + Inorganic triphosphate in the cytosol. Nucleoside triphosphate tripolyhydrolase (EC 3.1.5.1), encoded by lcl_CP039126_1_prot_QMW77977_1_2056. Rhea 15193, 15194; KEGG R01856; MetaNetX MNXR102057.
- Flavodoxin (reduced) - obsolete + GTP => DGTP + Flavodoxin (oxidized) - obsolete + H2O in the cytosol. Ribonucleoside-triphosphate reductase (GTP) (flavodoxin), encoded by lcl_CP039126_1_prot_QMW76942_1_918. MetaNetX MNXR104074.